One subsystem of Arnold2014_fum2_Cntl_Loopless (HAHerrmann/FluxSamplingCol0Fum2), a genome-scale metabolic model of Arabidopsis thaliana: 11 reactions and 29 genes.

reaction | equation | compartment | EC | gene rule | PMID
RuBisCO | O2, oxygen + Ribulose 1,5-bisphosphate -> 2-Phosphoglycolate + 2 H+, proton + 3-Phosphoglycerate | chloroplast | 4.1.1.39 | 8*(rbcL [ATCG00490]) and 8*(RBCS1B [AT5G38430] or RBCS2B [AT5G38420] or RBCS1A [AT1G67090] or RBCS3B [AT5G38410]) | - Closed in the default model.
PGCA phosphorylase | 2-Phosphoglycolate + H2O, water -> Glycolate + Orthophosphate | chloroplast | 3.1.3.18 | PGLP1 [AT5G36700] or AT5G36790 or PGLP2 [AT5G47760] | - Closed in the default model.
Catalase | 2 Hydrogen peroxide -> 2 H2O, water + O2, oxygen | peroxisome | 1.11.1.6 | 4*(CAT3 [AT1G20620] or CAT1 [AT1G20630] or CAT2 [AT4G35090]) | - Closed in the default model.
GCA oxidase | Glycolate + O2, oxygen -> Glyoxylate + Hydrogen peroxide | peroxisome | 1.1.3.15 | GOX1 [AT3G14420] or GOX2 [AT3G14415] or HAOX2 [AT3G14150] or GOX3 [AT4G18360] | - Closed in the default model.
Mal dehydrogenase | NAD+ + Malate -> NADH + Oxaloacetate + H+, proton | peroxisome | 1.1.1.37 | PMDH1 [AT2G22780] or PMDH2 [AT5G09660] | - Closed in the default model.
GCEA dehydrogenase | Hydroxypyruvate + NADH + H+, proton -> Glycerate + NAD+ | peroxisome | 1.1.1.29 | HPR [AT1G68010] | - Closed in the default model.
GCEA kinase | Glycerate + ATP -> H+, proton + 3-Phosphoglycerate + ADP | chloroplast | 2.7.1.31 | AT1G80380 | - Closed in the default model.
Gly dehydrogenase | Glycine + H+, proton + Lipoylprotein -> CO2, carbon dioxide + Aminomethyldihydrolipoylprotein | mitochondrion | 1.4.4.2 | 2*(GLDP1 [AT4G33010] or GLDP2 [AT2G26080]) | -
Aminomethyltransferase | Aminomethyldihydrolipoylprotein + 5,6,7,8-Tetrahydrofolate -> Ammonia + Dihydrolipolprotein + 5,10-Methylenetetrahydrofolate | mitochondrion | 2.1.2.10 | AT1G11860 | -
DHL dehydrogenase | Dihydrolipolprotein + NAD+ -> H+, proton + Lipoylprotein + NADH | mitochondrion | 1.8.1.4 | 2*(mtLPD1 [AT1G48030] or mtLPD2 [AT3G17240]) | -
Gly hydroxymethyltransferase | H2O, water + Glycine + 5,10-Methylenetetrahydrofolate <-> Serine + 5,6,7,8-Tetrahydrofolate | mitochondrion | 2.1.2.1 | 4*(SHM1 [AT4G37930] or SHM2 [AT5G26780]) | -

Subsystem: photorespiration